KBase model GCF_000019225.1: Oxidative Phosphorylation
Organism: Cellvibrio japonicus Ueda107
11 reactions and 18 genes.
The model file names no subsystems; reactions are grouped by the subsystem or pathway that their identifiers have in BiGG, VMH, KEGG or MetaCyc, so a group may be only a fragment of its pathway.

1. hydrogenase (ubiquinone-8: 2 protons), EC 1.18.99.1
   2 H+ [cytosol] + H2 [cytosol] + Ubiquinone-8 [cytosol] => 2 H+ [extracellular space] + Ubiquinol-8 [cytosol]
   Genes: CJA_RS05190 and CJA_RS15545

2. succinate dehyrdogenase
   FADH2 + Ubiquinone-8 => FAD + H+ + Ubiquinol-8  (cytosol)
   Genes: (CJA_RS07335 and CJA_RS07340) or CJA_RS07325 or CJA_RS07330

3. quinone reductase, EC 1.6.5.2, 1.6.5.3
   NADH + H+ + 2-Demethylmenaquinone 8 => NAD + 2-Demethylmenaquinol 8  (cytosol)
   Genes: CJA_RS04125

4. NAD(P) transhydrogenase, EC 1.6.1.1
   NADH [cytosol] + NADP [cytosol] + 2 H+ [extracellular space] <=> NAD [cytosol] + NADPH [cytosol] + 2 H+ [cytosol]
   Genes: (CJA_RS00880 and CJA_RS00870 and CJA_RS00875) or CJA_RS08635

5. lactate oxidation, EC 1.1.2.3
   L-Lactate + Ubiquinone-8 => Pyruvate + Ubiquinol-8  (cytosol)
   Genes: CJA_RS05545

6. Nitrate reductase (Ubiquinol-8), EC 1.7.99.4
   2 H+ [cytosol] + Nitrate [cytosol] + Ubiquinol-8 [cytosol] => H2O [cytosol] + 2 H+ [extracellular space] + Nitrite [cytosol] + Ubiquinone-8 [cytosol]
   Genes: CJA_RS14200

7. Nitrate reductase (Menaquinol-8)
   2 H+ [cytosol] + Nitrate [cytosol] + Menaquinol 8 [cytosol] <=> H2O [cytosol] + 2 H+ [extracellular space] + Nitrite [cytosol] + Menaquinone 8 [cytosol]
   Genes: CJA_RS01595 or CJA_RS14200

8. NADH dehydrogenase (menaquinone-8 & 0 protons), EC 1.6.5.3
   NADH + H+ + Menaquinone 8 => NAD + Menaquinol 8  (cytosol)
   Genes: CJA_RS04125

9. cytochrome oxidase bd (menaquinol-8: 2 protons)
   0.5 O2 [cytosol] + 2 H+ [cytosol] + Menaquinol 8 [cytosol] => H2O [cytosol] + 2 H+ [extracellular space] + Menaquinone 8 [cytosol]
   Genes: CJA_RS13445 or CJA_RS15545 or CJA_RS13450 or CJA_RS15550 or CJA_RS07325

10. glycerol-3-phosphate dehydrogenase (menaquinone-8), EC 1.1.99.5
   Glycerol-3-phosphate + Menaquinone 8 => Glycerone-phosphate + Menaquinol 8  (cytosol)
   Genes: CJA_RS11685

11. L-Lactate dehydrogenase (menaquinone), EC 1.1.2.3
   L-Lactate + Menaquinone 8 => Pyruvate + Menaquinol 8  (cytosol)
   Genes: CJA_RS05545